Nucleotide metabolism - Herpetosiphon aurantiacus
KEGG pathway hau01232
Organism: Herpetosiphon aurantiacus (Prokaryotes > Bacteria > Chloroflexota > Herpetosiphon)
The steps and any description are KEGG's general ones. This genome's genes are matched to them by orthology.
Class: Pathway map

Deoxyribonucleotide biosynthesis, ADP/GDP/CDP/UDP => dATP/dGTP/dCTP/dUTP (module M00053, complete in this genome)
1) ADP => dADP. dADP + Thioredoxin disulfide + H2O <=> Thioredoxin + ADP (R02017, EC 1.17.4.1). Catalysed by ribonucleoside-diphosphate reductase alpha chain: Haur_2575; ribonucleoside-diphosphate reductase beta chain: Haur_2574.
2) dADP <=> dATP. ATP + dADP <=> ADP + dATP (R01137, EC 2.7.4.6). Catalysed by nucleoside-diphosphate kinase: Haur_4224.
3) New starting compound: GDP => dGDP. dGDP + Thioredoxin disulfide + H2O <=> GDP + Thioredoxin (R02019, EC 1.17.4.1). Catalysed by ribonucleoside-diphosphate reductase alpha chain: Haur_2575; ribonucleoside-diphosphate reductase beta chain: Haur_2574.
4) dGDP <=> dGTP. ATP + dGDP <=> ADP + dGTP (R01857, EC 2.7.4.6). Catalysed by nucleoside-diphosphate kinase: Haur_4224.
5) New starting compound: CDP => dCDP. dCDP + Thioredoxin disulfide + H2O <=> Thioredoxin + CDP (R02024, EC 1.17.4.1). Catalysed by ribonucleoside-diphosphate reductase alpha chain: Haur_2575; ribonucleoside-diphosphate reductase beta chain: Haur_2574.
6) dCDP <=> dCTP. ATP + dCDP <=> ADP + dCTP (R02326, EC 2.7.4.6). Catalysed by nucleoside-diphosphate kinase: Haur_4224.
7) New starting compound: UDP <=> dUDP. dUDP + Thioredoxin disulfide + H2O <=> Thioredoxin + UDP (R02018, EC 1.17.4.1). Catalysed by ribonucleoside-diphosphate reductase alpha chain: Haur_2575; ribonucleoside-diphosphate reductase beta chain: Haur_2574.
8) dUDP <=> dUTP. ATP + dUDP <=> ADP + dUTP (R02331, EC 2.7.4.6). Catalysed by nucleoside-diphosphate kinase: Haur_4224.

Guanine ribonucleotide biosynthesis, IMP => GDP,GTP (module M00050, complete in this genome)
1) IMP => Xanthosine 5'-phosphate. IMP + NAD+ + H2O <=> Xanthosine 5'-phosphate + NADH + H+ (R01130, EC 1.1.1.205). Catalysed by IMP dehydrogenase: Haur_1200.
2) Xanthosine 5'-phosphate => GMP. ATP + Xanthosine 5'-phosphate + Ammonia <=> AMP + Diphosphate + GMP (R01230, EC 6.3.5.2). Catalysed by GMP synthase (glutamine-hydrolysing): Haur_3478. Alternatively: ATP + Xanthosine 5'-phosphate + L-Glutamine + H2O <=> AMP + Diphosphate + GMP + L-Glutamate (R01231, EC 6.3.5.2). Catalysed by GMP synthase (glutamine-hydrolysing): Haur_3478.
3) GMP <=> GDP. ATP + GMP <=> ADP + GDP (R00332, EC 2.7.4.8). Catalysed by guanylate kinase: Haur_0619.
4) GDP <=> GTP. ATP + GDP <=> ADP + GTP (R00330, EC 2.7.4.6). Catalysed by nucleoside-diphosphate kinase: Haur_4224.

Pyrimidine ribonucleotide biosynthesis, UMP => UDP/UTP,CDP/CTP (module M00052, complete in this genome)
1) UMP <=> UDP. ATP + UMP <=> ADP + UDP (R00158, EC 2.7.4.22). Catalysed by uridylate kinase: Haur_4959.
2) UDP <=> UTP. ATP + UDP <=> ADP + UTP (R00156, EC 2.7.4.6). Catalysed by nucleoside-diphosphate kinase: Haur_4224.
3) UTP => CTP. ATP + UTP + Ammonia <=> ADP + Orthophosphate + CTP (R00571, EC 6.3.4.2). Catalysed by CTP synthase: Haur_1743. Alternatively: ATP + UTP + L-Glutamine + H2O <=> ADP + Orthophosphate + CTP + L-Glutamate (R00573, EC 6.3.4.2). Catalysed by CTP synthase: Haur_1743.
4) CTP <=> CDP. ATP + CDP <=> ADP + CTP (R00570, EC 2.7.4.6). Catalysed by nucleoside-diphosphate kinase: Haur_4224.

Adenine ribonucleotide biosynthesis, IMP => ADP,ATP (module M00049, complete in this genome)
1) IMP => N6-(1,2-Dicarboxyethyl)-AMP. GTP + IMP + L-Aspartate <=> GDP + Orthophosphate + N6-(1,2-Dicarboxyethyl)-AMP (R01135, EC 6.3.4.4). Catalysed by adenylosuccinate synthase: Haur_4594.
2) N6-(1,2-Dicarboxyethyl)-AMP => AMP. N6-(1,2-Dicarboxyethyl)-AMP <=> Fumarate + AMP (R01083, EC 4.3.2.2). Catalysed by adenylosuccinate lyase: Haur_3246.
3) AMP <=> ADP. ATP + AMP <=> 2 ADP (R00127, EC 2.7.4.3). Catalysed by adenylate kinase: Haur_4408, Haur_4935.
4) ADP <=> ATP. ATP + NDP <=> ADP + Nucleoside triphosphate (R00331, EC 2.7.4.6). Catalysed by nucleoside-diphosphate kinase: Haur_4224.

Pyrimidine deoxyribonucleotide biosynthesis, UDP => dTTP (module M00938, partly present)
1) UDP <=> dUDP. Reaction R02018 (Haur_2575, Haur_2574), as in step 7 of module M00053.
2) dUDP <=> dUTP. Reaction R02331 (Haur_4224), as in step 8 of module M00053.
3) dUTP => dUMP. Reaction R02100. No gene is listed for this step.
4) dUMP => dTMP. Reaction R02101 or R06613. No gene is listed for this step.
5) dTMP => dTDP. ATP + dTMP <=> ADP + dTDP (R02094, EC 2.7.4.9). Catalysed by dTMP kinase: Haur_0498.
6) dTDP <=> dTTP. ATP + dTDP <=> ADP + dTTP (R02093, EC 2.7.4.6). Catalysed by nucleoside-diphosphate kinase: Haur_4224.

Adenine ribonucleotide degradation, AMP => Urate (module M00958, partly present)
1) AMP => IMP. Reaction R00181. No gene is listed for this step.
2) IMP => Inosine. IMP + H2O <=> Inosine + Orthophosphate (R01126, EC 3.1.3.5). Catalysed by 5'-nucleotidase: Haur_2149; 5'-nucleotidase: Haur_3370; 5'/3'-nucleotidase: Haur_4690.
3) From the substrate of step 1: AMP => Adenosine. AMP + H2O <=> Adenosine + Orthophosphate (R00183, EC 3.1.3.5). Catalysed by 5'-nucleotidase: Haur_2149; 5'-nucleotidase: Haur_3370; 5'/3'-nucleotidase: Haur_4690.
4) Adenosine => Inosine. Adenosine + H2O <=> Inosine + Ammonia (R01560, EC 3.5.4.4). Catalysed by adenosine deaminase: Haur_2797; purine-nucleoside/S-methyl-5'-thioadenosine phosphorylase / adenosine deaminase: Haur_1551, Haur_3725.
5) Inosine <=> Hypoxanthine. Inosine + Orthophosphate <=> Hypoxanthine + alpha-D-Ribose 1-phosphate (R01863, EC 2.4.2.1). Catalysed by purine-nucleoside phosphorylase: Haur_2710; purine-nucleoside/S-methyl-5'-thioadenosine phosphorylase / adenosine deaminase: Haur_1551, Haur_3725.
6) Hypoxanthine => Xanthine. Reaction R01768 or R01769. No gene is listed for this step.
7) Xanthine => Urate. Reaction R02103 or R02107. No gene is listed for this step.

Guanine ribonucleotide degradation, GMP => Urate (module M00959, partly present)
1) GMP => Guanosine. GMP + H2O <=> Guanosine + Orthophosphate (R01227, EC 3.1.3.5). Catalysed by 5'-nucleotidase: Haur_2149; 5'-nucleotidase: Haur_3370; 5'/3'-nucleotidase: Haur_4690.
2) Guanosine <=> Guanine. Guanosine + Orthophosphate <=> Guanine + alpha-D-Ribose 1-phosphate (R02147, EC 2.4.2.1). Catalysed by purine-nucleoside phosphorylase: Haur_2710; purine-nucleoside/S-methyl-5'-thioadenosine phosphorylase / adenosine deaminase: Haur_1551, Haur_3725.
3) Guanine => Xanthine. Reaction R01676. No gene is listed for this step.
4) Xanthine => Urate. Reaction R02103 or R02107. No gene is listed for this step.

Further reactions
Adenine <=> AMP. AMP + Diphosphate <=> Adenine + 5-Phospho-alpha-D-ribose 1-diphosphate (R00190, EC 2.4.2.7). Catalysed by adenine phosphoribosyltransferase: Haur_4379.
Hypoxanthine => IMP. IMP + Diphosphate <=> Hypoxanthine + 5-Phospho-alpha-D-ribose 1-diphosphate (R01132, EC 2.4.2.8). Catalysed by hypoxanthine phosphoribosyltransferase: Haur_3028.
dGTP => Deoxyguanosine. dGTP + H2O <=> Deoxyguanosine + Triphosphate (R01856, EC 3.1.5.1). Catalysed by dGTPase: Haur_4685.
dGMP => Deoxyguanosine. dGMP + H2O <=> Deoxyguanosine + Orthophosphate (R01968, EC 3.1.3.5). Catalysed by 5'-nucleotidase: Haur_2149; 5'-nucleotidase: Haur_3370; 5'/3'-nucleotidase: Haur_4690.
Deoxyguanosine <=> Guanine. Deoxyguanosine + Orthophosphate <=> Guanine + 2-Deoxy-D-ribose 1-phosphate (R01969, EC 2.4.2.1). Catalysed by purine-nucleoside phosphorylase: Haur_2710.
Guanine => GMP. GMP + Diphosphate <=> Guanine + 5-Phospho-alpha-D-ribose 1-diphosphate (R01229, EC 2.4.2.8). Catalysed by hypoxanthine phosphoribosyltransferase: Haur_3028.
dGMP <=> dGDP. ATP + dGMP <=> ADP + dGDP (R02090, EC 2.7.4.8). Catalysed by guanylate kinase: Haur_0619.
Uracil => UMP. UMP + Diphosphate <=> Uracil + 5-Phospho-alpha-D-ribose 1-diphosphate (R00966, EC 2.4.2.9). Catalysed by uracil phosphoribosyltransferase: Haur_0377; pyrimidine operon attenuation protein / uracil phosphoribosyltransferase: Haur_3990.
UMP => Uridine. UMP + H2O <=> Uridine + Orthophosphate (R00963, EC 3.1.3.5). Catalysed by 5'-nucleotidase: Haur_2149; 5'-nucleotidase: Haur_3370; 5'/3'-nucleotidase: Haur_4690.
Uridine => UMP. ATP + Uridine <=> ADP + UMP (R00964, EC 2.7.1.48). Catalysed by uridine kinase: Haur_0823.
Uridine => UMP. GTP + Uridine <=> GDP + UMP (R00968, EC 2.7.1.48). Catalysed by uridine kinase: Haur_0823.
Uridine <=> Uracil. Uridine + Orthophosphate <=> Uracil + alpha-D-Ribose 1-phosphate (R01876, EC 2.4.2.2). Catalysed by pyrimidine-nucleoside phosphorylase: Haur_4182.
CMP => Cytidine. CMP + H2O <=> Cytidine + Orthophosphate (R00511, EC 3.1.3.5). Catalysed by 5'-nucleotidase: Haur_2149; 5'-nucleotidase: Haur_3370; 5'/3'-nucleotidase: Haur_4690.
Cytidine => CMP. ATP + Cytidine <=> ADP + CMP (R00513, EC 2.7.1.48). Catalysed by uridine kinase: Haur_0823.
CMP <=> CDP. ATP + CMP <=> ADP + CDP (R00512, EC 2.7.4.25). Catalysed by CMP/dCMP kinase: Haur_3142.
Cytidine => CMP. GTP + Cytidine <=> GDP + CMP (R00517, EC 2.7.1.48). Catalysed by uridine kinase: Haur_0823.
Cytidine => Uridine. Cytidine + H2O <=> Uridine + Ammonia (R01878, EC 3.5.4.5). Catalysed by cytidine deaminase: Haur_4587.
Cytidine <=> Cytosine. Cytidine + Orthophosphate <=> Cytosine + alpha-D-Ribose 1-phosphate (R02296, EC 2.4.2.2). Catalysed by pyrimidine-nucleoside phosphorylase: Haur_4182.
dUMP => dUDP. ATP + dUMP <=> ADP + dUDP (R02098, EC 2.7.4.9). Catalysed by dTMP kinase: Haur_0498.
dUMP => Deoxyuridine. dUMP + H2O <=> Deoxyuridine + Orthophosphate (R02102, EC 3.1.3.5). Catalysed by 5'-nucleotidase: Haur_2149; 5'-nucleotidase: Haur_3370; 5'/3'-nucleotidase: Haur_4690.
Deoxyuridine => dUMP. ATP + Deoxyuridine <=> ADP + dUMP (R02099, EC 2.7.1.21). Catalysed by thymidine kinase: Haur_2667.
dCMP => Deoxycytidine. dCMP + H2O <=> Deoxycytidine + Orthophosphate (R01664, EC 3.1.3.5). Catalysed by 5'-nucleotidase: Haur_2149; 5'-nucleotidase: Haur_3370; 5'/3'-nucleotidase: Haur_4690.
Deoxycytidine => dCMP. ATP + Deoxycytidine <=> ADP + dCMP (R01666, EC 2.7.1.74). Catalysed by deoxyadenosine/deoxycytidine kinase: Haur_0342, Haur_4894.
dCMP <=> dCDP. ATP + dCMP <=> ADP + dCDP (R01665, EC 2.7.4.25). Catalysed by CMP/dCMP kinase: Haur_3142.
Deoxycytidine => Deoxyuridine. Deoxycytidine + H2O <=> Deoxyuridine + Ammonia (R02485, EC 3.5.4.5). Catalysed by cytidine deaminase: Haur_4587.
dCTP => dUTP. dCTP + H2O <=> dUTP + Ammonia (R02325, EC 3.5.4.13). Catalysed by dCTP deaminase: Haur_1314.
dTMP => Thymidine. dTMP + H2O <=> Thymidine + Orthophosphate (R01569, EC 3.1.3.5). Catalysed by 5'-nucleotidase: Haur_2149; 5'-nucleotidase: Haur_3370; 5'/3'-nucleotidase: Haur_4690.
Thymidine => dTMP. ATP + Thymidine <=> ADP + dTMP (R01567, EC 2.7.1.21). Catalysed by thymidine kinase: Haur_2667.
Thymidine <=> Thymine. Thymidine + Orthophosphate <=> Thymine + 2-Deoxy-D-ribose 1-phosphate (R01570, EC 2.4.2.2). Catalysed by pyrimidine-nucleoside phosphorylase: Haur_4182.
dTTP => dTMP. dTTP + H2O <=> dTMP + Diphosphate (R11323, EC 3.6.1.-). Catalysed by nucleoside triphosphate pyrophosphatase: Haur_1564.
Adenosine <=> AMP. ATP + Adenosine <=> ADP + AMP (R00185, EC 2.7.1.20). Catalysed by adenosine kinase: Haur_2351.
Adenosine <=> Adenine. Adenosine + Orthophosphate <=> Adenine + alpha-D-Ribose 1-phosphate (R01561, EC 2.4.2.1). Catalysed by purine-nucleoside phosphorylase: Haur_2710; purine-nucleoside/S-methyl-5'-thioadenosine phosphorylase / adenosine deaminase: Haur_1551, Haur_3725.
Xanthine => Xanthosine 5'-phosphate. Xanthosine 5'-phosphate + Diphosphate <=> Xanthine + 5-Phospho-alpha-D-ribose 1-diphosphate (R02142, EC 2.4.2.8). Catalysed by hypoxanthine phosphoribosyltransferase: Haur_3028.
Xanthosine 5'-phosphate => Xanthosine. Xanthosine 5'-phosphate + H2O <=> Xanthosine + Orthophosphate (R02719, EC 3.1.3.5). Catalysed by 5'-nucleotidase: Haur_2149; 5'-nucleotidase: Haur_3370; 5'/3'-nucleotidase: Haur_4690.
Xanthosine <=> Xanthine. Xanthosine + Orthophosphate <=> Xanthine + alpha-D-Ribose 1-phosphate (R02297, EC 2.4.2.1). Catalysed by purine-nucleoside phosphorylase: Haur_2710.
UTP => UMP. UTP + H2O <=> UMP + Diphosphate (R00662, EC 3.6.1.-). Catalysed by nucleoside triphosphate pyrophosphatase: Haur_1564.
CTP => CMP. CTP + H2O <=> CMP + Diphosphate (R00515, EC 3.6.1.-). Catalysed by nucleoside triphosphate pyrophosphatase: Haur_1564.
XTP => Xanthosine 5'-phosphate. XTP + H2O <=> Xanthosine 5'-phosphate + Diphosphate (R02720, EC 3.6.1.66). Catalysed by XTP/dITP diphosphohydrolase: Haur_0950.
dIDP <=> dITP. ATP + dIDP <=> ADP + dITP (R03530, EC 2.7.4.6). Catalysed by nucleoside-diphosphate kinase: Haur_4224.
dITP => 2'-Deoxyinosine 5'-phosphate. dITP + H2O <=> 2'-Deoxyinosine 5'-phosphate + Diphosphate (R03531, EC 3.6.1.66). Catalysed by XTP/dITP diphosphohydrolase: Haur_0950.
2'-Deoxyinosine 5'-phosphate => Deoxyinosine. 2'-Deoxyinosine 5'-phosphate + H2O <=> Deoxyinosine + Orthophosphate (R12958, EC 3.1.3.5). Catalysed by 5'-nucleotidase: Haur_2149; 5'-nucleotidase: Haur_3370; 5'/3'-nucleotidase: Haur_4690.
Deoxyinosine <=> Hypoxanthine. Deoxyinosine + Orthophosphate <=> Hypoxanthine + 2-Deoxy-D-ribose 1-phosphate (R02748, EC 2.4.2.1). Catalysed by purine-nucleoside phosphorylase: Haur_2710.
IDP <=> ITP. ATP + IDP <=> ADP + ITP (R00722, EC 2.7.4.6). Catalysed by nucleoside-diphosphate kinase: Haur_4224.
dAMP <=> dADP. ATP + dAMP <=> ADP + dADP (R01547, EC 2.7.4.3). Catalysed by adenylate kinase: Haur_4408, Haur_4935.
dAMP => Deoxyadenosine. dAMP + H2O <=> Deoxyadenosine + Orthophosphate (R02088, EC 3.1.3.5). Catalysed by 5'-nucleotidase: Haur_2149; 5'-nucleotidase: Haur_3370; 5'/3'-nucleotidase: Haur_4690.
Deoxyadenosine => dAMP. ATP + Deoxyadenosine <=> ADP + dAMP (R02089, EC 2.7.1.76). Catalysed by deoxyadenosine/deoxycytidine kinase: Haur_0342, Haur_4894.
Deoxyadenosine => Deoxyinosine. Deoxyadenosine + H2O <=> Deoxyinosine + Ammonia (R02556, EC 3.5.4.4). Catalysed by adenosine deaminase: Haur_2797.
Deoxyadenosine <=> Adenine. Deoxyadenosine + Orthophosphate <=> Adenine + 2-Deoxy-D-ribose 1-phosphate (R02557, EC 2.4.2.1). Catalysed by purine-nucleoside phosphorylase: Haur_2710.

Modules complete in this genome
Adenine ribonucleotide biosynthesis, IMP => ADP,ATP (M00049)
Guanine ribonucleotide biosynthesis, IMP => GDP,GTP (M00050)
Pyrimidine ribonucleotide biosynthesis, UMP => UDP/UTP,CDP/CTP (M00052)
Deoxyribonucleotide biosynthesis, ADP/GDP/CDP/UDP => dATP/dGTP/dCTP/dUTP (M00053)
